Cardiolipin Biosynthesis CL(a-13:0/i-17:0/i-18:0/i-14:0) (SMP0047092, PW047998)

Organism: Homo sapiens
Category: Disease

Summary:
Cardiolipin (CL) is an important component of the inner mitochondrial membrane where it constitutes about 20% of the total lipid composition. It is essential for the optimal function of numerous enzymes that are involved in mitochondrial energy metabolism. (Wikipedia) Cardiolipin biosynthesis occurs mainly in the mitochondria, but there also exists an alternative synthesis route for CDP-diacylglycerol that takes place in the endoplasmic reticulum. This second route may supplement this pathway. All membrane-localized enzymes are coloured dark green in the image. First, dihydroxyacetone phosphate (or glycerone phosphate) from glycolysis is used by the cytosolic enzyme glycerol-3-phosphate dehydrogenase [NAD(+)] to synthesize sn-glycerol 3-phosphate. Second, the mitochondrial outer membrane enzyme glycerol-3-phosphate acyltransferase esterifies an acyl-group to the sn-1 position of sn-glycerol 3-phosphate to form 1-acyl-sn-glycerol 3-phosphate (lysophosphatidic acid or LPA). Third, the enzyme 1-acyl-sn-glycerol-3-phosphate acyltransferase converts LPA into phosphatidic acid (PA or 1,2-diacyl-sn-glycerol 3-phosphate) by esterifying an acyl-group to the sn-2 position of the glycerol backbone. PA is then transferred to the inner mitochondrial membrane to continue cardiolipin synthesis. Fourth, magnesium-dependent phosphatidate cytidylyltransferase catalyzes the conversion of PA into CDP-diacylglycerol. Fifth, CDP-diacylglycerol--glycerol-3-phosphate 3-phosphatidyltransferase synthesizes phosphatidylglycerophosphate (PGP). Sixth, phosphatidylglycerophosphatase and protein-tyrosine phosphatase dephosphorylates PGP to form phosphatidylglycerol (PG). Last, cardiolipin synthase catalyzes the synthesis of cardiolipin by transferring a phosphatidyl group from a second CDP-diacylglycerol to PG. It requires a divalent metal cation cofactor. Newly synthesized cardiolipins undergo remodeling, a process carried out by the enzyme tafazzin. A mutated tafazzin gene disrupts this post-synthetic remodeling and causes Barth syndrome (BTHS), an X-linked human disease (PMID: 16973164). BTHS patients seem to lack acyl specificity and consequently, many potential cardiolipin species can exist (PMID: 16226238).

Proteins:
Phosphatidate cytidylyltransferase 2 (CDS2, O95674); Cardiolipin synthase (CRLS1, Q9UJA2); CDP-diacylglycerol--glycerol-3-phosphate 3-phosphatidyltransferase, mitochondrial (PGS1, Q32NB8); Glycerol-3-phosphate acyltransferase 1, mitochondrial (GPAM, Q9HCL2); Glycerol-3-phosphate dehydrogenase [NAD(+)], cytoplasmic (GPD1, P21695); Phosphatidylglycerophosphatase and protein-tyrosine phosphatase 1 (PTPMT1, Q8WUK0); 1-acyl-sn-glycerol-3-phosphate acyltransferase epsilon (AGPAT5, Q9NUQ2)

Metabolites:
Anteisotridecanoyl-CoA; CDP-DG(a-13:0/i-17:0); CDP-DG(i-18:0/i-14:0); CL(a-13:0/i-17:0/i-18:0/i-14:0); Coenzyme A; Cytidine monophosphate; Cytidine triphosphate; Dihydroxyacetone phosphate; Glycerol 3-phosphate; Hydrogen Ion; Isoheptadecanoyl-CoA; LPA(a-13:0/0:0); NAD; NADH; PA(a-13:0/i-17:0); PG(a-13:0/i-17:0); PGP(a-13:0/i-17:0); Phosphate; Pyrophosphate; Water

Reactions and transport:
1. NADH + Dihydroxyacetone phosphate + Hydrogen Ion => NAD + Glycerol 3-phosphate; enzyme: Glycerol-3-phosphate dehydrogenase [NAD(+)], cytoplasmic (GPD1)
2. Anteisotridecanoyl-CoA + Glycerol 3-phosphate => Coenzyme A + LPA(a-13:0/0:0); enzyme: Glycerol-3-phosphate acyltransferase 1, mitochondrial (GPAM)
3. Isoheptadecanoyl-CoA + LPA(a-13:0/0:0) => Coenzyme A + PA(a-13:0/i-17:0); enzyme: 1-acyl-sn-glycerol-3-phosphate acyltransferase epsilon (AGPAT5)
4. Cytidine triphosphate + PA(a-13:0/i-17:0) => CDP-DG(a-13:0/i-17:0) + Pyrophosphate; enzyme: Phosphatidate cytidylyltransferase 2 (CDS2); EC 2.7.7.41
5. CDP-DG(a-13:0/i-17:0) + Glycerol 3-phosphate => Cytidine monophosphate + PGP(a-13:0/i-17:0); enzyme: CDP-diacylglycerol--glycerol-3-phosphate 3-phosphatidyltransferase, mitochondrial (PGS1); EC 2.7.8.5
6. Water + PGP(a-13:0/i-17:0) => Phosphate + PG(a-13:0/i-17:0); enzyme: Phosphatidylglycerophosphatase and protein-tyrosine phosphatase 1 (PTPMT1)
7. CDP-DG(i-18:0/i-14:0) + PG(a-13:0/i-17:0) => Cytidine monophosphate + CL(a-13:0/i-17:0/i-18:0/i-14:0); enzyme: Cardiolipin synthase (CRLS1)

Linked pathways:
Glycolysis via Dihydroxyacetone phosphate

References:
PMID 16678169, PMID 21173190, PMID 22409430, PMID 18238778, PMID 16460752, PMID 24549054, PMID 7772607, PMID 14702039, PMID 17974005